A KEGG organism pathway
Organism: Fomitiporia mediterranea (Eukaryotes > Fungi > Basidiomycetes > Agaricomycetes) (part 6 of 9)
Derived from the reference map by orthology, which does not show that the pathway is active here.

[Further reactions]
* myo-Inositol <=> D-Glucuronate. myo-Inositol + Oxygen <=> D-Glucuronate + H2O (R01184, EC 1.13.99.1). Catalysed by inositol oxygenase: FOMMEDRAFT_128234, FOMMEDRAFT_92526.
* O-Acetyl-L-serine + Hydrogen sulfide <=> L-Cysteine. O-Acetyl-L-serine + Hydrogen sulfide <=> L-Cysteine + Acetate (R00897, EC 2.5.1.47). Catalysed by cysteine synthase: FOMMEDRAFT_107772, FOMMEDRAFT_133907; O-acetylhomoserine/O-acetylserine sulfhydrylase: FOMMEDRAFT_22194.
* N-Acylsphingosine <=> Glucosylceramide. UDP-glucose + N-Acylsphingosine <=> UDP + Glucosylceramide (R01497, EC 2.4.1.80). Catalysed by ceramide glucosyltransferase: FOMMEDRAFT_154818.
* Betaine aldehyde <=> Betaine. Betaine aldehyde + NAD+ + H2O <=> Betaine + NADH + 2 H+ (R02565, EC 1.2.1.8). Catalysed by aldehyde dehydrogenase family 7 member A1: FOMMEDRAFT_109130.
* Betaine aldehyde <=> Betaine. Betaine aldehyde + NADP+ + H2O <=> Betaine + NADPH + 2 H+ (R02566, EC 1.2.1.8). Catalysed by aldehyde dehydrogenase family 7 member A1: FOMMEDRAFT_109130.
* Hexadecanoic acid <=> Palmitoyl-CoA. ATP + Hexadecanoic acid + CoA <=> AMP + Palmitoyl-CoA + Diphosphate (R01280, EC 6.2.1.3). Catalysed by long-chain-fatty-acid---CoA ligase: FOMMEDRAFT_119392, FOMMEDRAFT_18037, FOMMEDRAFT_18549.
* Ubiquinone + NADH + H+ => Ubiquinol + NAD+. Ubiquinone + NADH + H+ + 4 H+ <=> Ubiquinol + NAD+ + 4 H+ (R11945, EC 7.1.1.2). Catalysed by NADH dehydrogenase (ubiquinone) Fe-S protein 1: FOMMEDRAFT_141118; NADH dehydrogenase (ubiquinone) Fe-S protein 2: FOMMEDRAFT_128898; NADH dehydrogenase (ubiquinone) Fe-S protein 3: FOMMEDRAFT_106938; NADH dehydrogenase (ubiquinone) Fe-S protein 7: FOMMEDRAFT_20476; NADH dehydrogenase (ubiquinone) Fe-S protein 8: FOMMEDRAFT_126646; NADH dehydrogenase (ubiquinone) flavoprotein 1: FOMMEDRAFT_119837; NADH dehydrogenase (ubiquinone) flavoprotein 2: FOMMEDRAFT_110953.
* Ubiquinone + Succinate <=> Ubiquinol + Fumarate (R13223, EC 1.3.5.1). Catalysed by succinate dehydrogenase (ubiquinone) flavoprotein subunit: FOMMEDRAFT_104563; succinate dehydrogenase (ubiquinone) iron-sulfur subunit: FOMMEDRAFT_101368.
* D-Ribose 5-phosphate <=> 5-Phospho-alpha-D-ribose 1-diphosphate. ATP + D-Ribose 5-phosphate <=> AMP + 5-Phospho-alpha-D-ribose 1-diphosphate (R01049, EC 2.7.6.1). Catalysed by ribose-phosphate pyrophosphokinase: FOMMEDRAFT_140065, FOMMEDRAFT_153621.
* (Glc)3 (GlcNAc)2 (Man)9 (PP-Dol)1 + Protein asparagine <=> Dolichyl diphosphate + (Glc)3 (GlcNAc)2 (Man)9 (Asn)1. Protein asparagine + G00008 <=> Dolichyl diphosphate + G00009 (R05976, EC 2.4.99.18). Catalysed by dolichyl-diphosphooligosaccharide---protein glycosyltransferase: FOMMEDRAFT_16902; dolichyl-diphosphooligosaccharide---protein glycosyltransferase subunit 1 (ribophorin I): FOMMEDRAFT_111367; dolichyl-diphosphooligosaccharide---protein glycosyltransferase subunit 2 (ribophorin II): FOMMEDRAFT_113338; dolichyl-diphosphooligosaccharide---protein glycosyltransferase subunit DAD1/OST2: FOMMEDRAFT_90147; dolichyl-diphosphooligosaccharide---protein glycosyltransferase subunit 3/6: FOMMEDRAFT_104488; dolichyl-diphosphooligosaccharide---protein glycosyltransferase subunit DDOST/WBP1: FOMMEDRAFT_18422.
* ADP + Orthophosphate <=> ATP + H2O. ATP + H2O <=> ADP + Orthophosphate (R00086, EC 3.6.1.5). Catalysed by Golgi apyrase: FOMMEDRAFT_46305.
* D-Ribose 5-phosphate + D-Glyceraldehyde 3-phosphate + L-Glutamine <=> Pyridoxal phosphate. D-Ribose 5-phosphate + D-Glyceraldehyde 3-phosphate + L-Glutamine <=> Pyridoxal phosphate + L-Glutamate + 3 H2O + Orthophosphate (R10089, EC 4.3.3.6). Catalysed by pyridoxal 5'-phosphate synthase pdxS subunit: FOMMEDRAFT_139110; pyridoxal 5'-phosphate synthase pdxT subunit: FOMMEDRAFT_169000.
* Anhydromevalonyl-CoA + N5-Hydroxy-L-ornithine <=> N5-Anhydromevalonyl-N5-hydroxy-L-ornithine. N5-Hydroxy-L-ornithine + Anhydromevalonyl-CoA <=> N5-Anhydromevalonyl-N5-hydroxy-L-ornithine + CoA (R13753, EC 2.3.1.-). Catalysed by N5-hydroxy-L-ornithine N5-transacylase: FOMMEDRAFT_28247.
* N5-Acetyl-N5-hydroxy-L-ornithine <=> Ferricrocin. 3 N5-Acetyl-N5-hydroxy-L-ornithine + 2 Glycine + L-Serine <=> Ferricrocin (R13750). Catalysed by ferricrocin synthase: FOMMEDRAFT_119062.
* Malonyl-[acyl-carrier protein] + Hexadecanoyl-[acp] <=> 3-Oxostearoyl-[acp]. Hexadecanoyl-[acp] + Malonyl-[acyl-carrier protein] <=> 3-Oxostearoyl-[acp] + Acyl-carrier protein + CO2 (R07762, EC 2.3.1.199). Catalysed by fatty acid elongase 3: FOMMEDRAFT_167250.
* 3-Oxostearoyl-[acp] <=> (3R)-3-Hydroxyoctadecanoyl-[acyl-carrier protein]. 3-Oxostearoyl-[acp] + NADPH + H+ <=> (3R)-3-Hydroxyoctadecanoyl-[acyl-carrier protein] + NADP+ (R07763, EC 1.1.1.100). Catalysed by 3-oxoacyl-[acyl-carrier protein] reductase: FOMMEDRAFT_110486, FOMMEDRAFT_119759, FOMMEDRAFT_19769.
* Octanoic acid <=> [Lipoyl-carrier protein E2]-N6-octanoyl-L-lysine. ATP + Octanoic acid + Lipoyl-carrier protein E2 <=> [Lipoyl-carrier protein E2]-N6-octanoyl-L-lysine + AMP + Diphosphate (R12429, EC 6.3.1.20). Catalysed by lipoate---protein ligase: FOMMEDRAFT_111561.
* Hexadecanoic acid <=> Palmitoyl-CoA. Palmitoyl-CoA + H2O <=> CoA + Hexadecanoic acid (R01274, EC 3.1.2.22). Catalysed by palmitoyl-protein thioesterase: FOMMEDRAFT_108282.
* Retinol <=> Retinal. Retinol + NAD+ <=> Retinal + NADH + H+ (R02124, EC 1.1.1.1). Catalysed by S-(hydroxymethyl)glutathione dehydrogenase / alcohol dehydrogenase: FOMMEDRAFT_110300; alcohol dehydrogenase, propanol-preferring: FOMMEDRAFT_103768, FOMMEDRAFT_161266, FOMMEDRAFT_21050, FOMMEDRAFT_31576, FOMMEDRAFT_97400.
* CoA <=> Acyl-carrier protein. CoA + Apo-[acyl-carrier protein] <=> Adenosine 3',5'-bisphosphate + Acyl-carrier protein (R01625, EC 2.7.8.-). Catalysed by 4'-phosphopantetheinyl transferase: FOMMEDRAFT_33388.
* Malonyl-CoA <=> Very-long-chain 3-oxoacyl-CoA. Very-long-chain acyl-CoA + Malonyl-CoA <=> Very-long-chain 3-oxoacyl-CoA + CO2 + CoA (R10825, EC 2.3.1.199). Catalysed by fatty acid elongase 3: FOMMEDRAFT_167250.
* Acetoacetyl-CoA <=> Acetoacetate. Succinyl-CoA + Acetoacetate <=> Succinate + Acetoacetyl-CoA (R00410, EC 2.8.3.5). Catalysed by 3-oxoacid CoA-transferase: FOMMEDRAFT_141424.
* Acetoacetyl-CoA <=> Acetoacetate. ATP + Acetoacetate + CoA <=> AMP + Diphosphate + Acetoacetyl-CoA (R01357, EC 6.2.1.16). Catalysed by acetoacetyl-CoA synthetase: FOMMEDRAFT_125848, FOMMEDRAFT_18866.
* Acetoacetyl-CoA <=> (S)-3-Hydroxybutanoyl-CoA. (S)-3-Hydroxybutanoyl-CoA + NADP+ <=> Acetoacetyl-CoA + NADPH + H+ (R01976, EC 1.1.1.157). Catalysed by 3-hydroxybutyryl-CoA dehydrogenase: FOMMEDRAFT_25263.
* Episterol <=> 5,7,24(28)-Ergostatrienol. Episterol + 2 Ferrocytochrome b5 + Oxygen + 2 H+ <=> 5,7,24(28)-Ergostatrienol + 2 Ferricytochrome b5 + 2 H2O (R07505). Catalysed by Delta7-sterol 5-desaturase: FOMMEDRAFT_103044.
* Carnosine <=> beta-Alanyl-N(pi)-methyl-L-histidine. S-Adenosyl-L-methionine + Carnosine <=> S-Adenosyl-L-homocysteine + beta-Alanyl-N(pi)-methyl-L-histidine (R02144, EC 2.1.1.22). Catalysed by carnosine N-methyltransferase: FOMMEDRAFT_108842.
* 3-Oxopropanoate <=> beta-Alanine. beta-Alanine + 2-Oxoglutarate <=> 3-Oxopropanoate + L-Glutamate (R00908, EC 2.6.1.19). Catalysed by 4-aminobutyrate aminotransferase: FOMMEDRAFT_123033.
* Propanoyl-CoA <=> 2-Methylacetoacetyl-CoA. Propanoyl-CoA + Acetyl-CoA <=> CoA + 2-Methylacetoacetyl-CoA (R00927, EC 2.3.1.16). Catalysed by acetyl-CoA acyltransferase 1: FOMMEDRAFT_106236, FOMMEDRAFT_120897, FOMMEDRAFT_130452.
* Propanoyl-CoA <=> Enzyme N6-(S-propyldihydrolipoyl)lysine. Propanoyl-CoA + Enzyme N6-(dihydrolipoyl)lysine <=> CoA + Enzyme N6-(S-propyldihydrolipoyl)lysine (R10998, EC 2.3.1.168). Catalysed by 2-oxoisovalerate dehydrogenase E2 component (dihydrolipoyl transacylase): FOMMEDRAFT_140490.
* L-Glutamate <=> L-Glutamine. L-Glutamine + H2O <=> L-Glutamate + Ammonia (R00256, EC 6.3.5.5). Catalysed by carbamoyl-phosphate synthase large subunit: FOMMEDRAFT_138092; carbamoyl-phosphate synthase small subunit: FOMMEDRAFT_85162; carbamoyl-phosphate synthase / aspartate carbamoyltransferase: FOMMEDRAFT_169884.
* 2-Oxoglutaramate <=> 2-Oxoglutarate. 2-Oxoglutaramate + H2O <=> 2-Oxoglutarate + Ammonia (R00269, EC 3.5.1.3). Catalysed by omega-amidase: FOMMEDRAFT_118836.
* 2-Oxoglutarate <=> L-Glutamate. 2 L-Glutamate + NAD+ <=> L-Glutamine + 2-Oxoglutarate + NADH + H+ (R00093, EC 1.4.1.14). Catalysed by glutamate synthase (NADH): FOMMEDRAFT_166121.
* L-Glutamate <=> (S)-1-Pyrroline-5-carboxylate. (S)-1-Pyrroline-5-carboxylate + NAD+ + 2 H2O <=> L-Glutamate + NADH + H+ (R00707, EC 1.2.1.88). Catalysed by 1-pyrroline-5-carboxylate dehydrogenase: FOMMEDRAFT_142213, FOMMEDRAFT_148097.
* 2-Oxoglutarate <=> L-Glutamate. L-Glutamate + NAD+ + H2O <=> 2-Oxoglutarate + Ammonia + NADH + H+ (R00243, EC 1.4.1.2). Catalysed by glutamate dehydrogenase: FOMMEDRAFT_96408.
* Glycine + 2-Oxoglutarate <=> Glyoxylate + L-Glutamate. Glycine + H2O + Oxygen <=> Glyoxylate + Ammonia + Hydrogen peroxide (R00366, EC 1.4.3.3). Catalysed by D-amino-acid oxidase: FOMMEDRAFT_154908, FOMMEDRAFT_161622.
* Glyoxylate <=> Glycolate. Glycolate + NADP+ <=> Glyoxylate + NADPH + H+ (R00465, EC 1.1.1.79). Catalysed by glyoxylate/hydroxypyruvate reductase: FOMMEDRAFT_92415.
* Glyoxylate <=> (4R)-4-Hydroxy-2-oxoglutarate. (4R)-4-Hydroxy-2-oxoglutarate <=> Pyruvate + Glyoxylate (R00471, EC 4.1.3.16). Catalysed by 4-hydroxy-2-oxoglutarate aldolase: FOMMEDRAFT_131642.
* (4R)-4-Hydroxy-2-oxoglutarate <=> L-erythro-4-Hydroxyglutamate. L-erythro-4-Hydroxyglutamate + 2-Oxoglutarate <=> (4R)-4-Hydroxy-2-oxoglutarate + L-Glutamate (R05052, EC 2.6.1.1). Catalysed by aspartate aminotransferase, cytoplasmic: FOMMEDRAFT_132275; aspartate aminotransferase, mitochondrial: FOMMEDRAFT_105655.
* L-erythro-4-Hydroxyglutamate <=> L-1-Pyrroline-3-hydroxy-5-carboxylate. L-1-Pyrroline-3-hydroxy-5-carboxylate + NAD+ + 2 H2O <=> L-erythro-4-Hydroxyglutamate + NADH + H+ (R04444, EC 1.2.1.88). Catalysed by 1-pyrroline-5-carboxylate dehydrogenase: FOMMEDRAFT_142213, FOMMEDRAFT_148097.
* L-erythro-4-Hydroxyglutamate <=> L-1-Pyrroline-3-hydroxy-5-carboxylate. L-1-Pyrroline-3-hydroxy-5-carboxylate + NADP+ + 2 H2O <=> L-erythro-4-Hydroxyglutamate + NADPH + H+ (R04445, EC 1.2.1.88). Catalysed by 1-pyrroline-5-carboxylate dehydrogenase: FOMMEDRAFT_142213, FOMMEDRAFT_148097.
* L-erythro-4-Hydroxyglutamate <=> L-4-Hydroxyglutamate semialdehyde. L-erythro-4-Hydroxyglutamate + NADH + H+ <=> L-4-Hydroxyglutamate semialdehyde + NAD+ + H2O (R05051, EC 1.2.1.88). Catalysed by 1-pyrroline-5-carboxylate dehydrogenase: FOMMEDRAFT_142213, FOMMEDRAFT_148097.
* L-Serine + Glyoxylate <=> Glycine + Hydroxypyruvate. L-Serine + Pyruvate <=> Hydroxypyruvate + L-Alanine (R00585, EC 2.6.1.51). Catalysed by alanine-glyoxylate transaminase / serine-glyoxylate transaminase / serine-pyruvate transaminase: FOMMEDRAFT_16209.
* Pyridoxine <=> Pyridoxine phosphate. ATP + Pyridoxine <=> ADP + Pyridoxine phosphate (R01909, EC 2.7.1.35). Catalysed by pyridoxine kinase: FOMMEDRAFT_72329.
* Pyridoxine <=> Pyridoxine phosphate. Pyridoxine + Orthophosphate <=> Pyridoxine phosphate + H2O (R01911, EC 3.1.3.74). Catalysed by pyridoxal phosphate phosphatase PHOSPHO2: FOMMEDRAFT_107885.
* Glycine <=> L-Threonine. L-Threonine <=> Glycine + Acetaldehyde (R00751, EC 4.1.2.48). Catalysed by threonine aldolase: FOMMEDRAFT_146323.
* Pyruvate <=> (S)-Lactate. (S)-Lactate + 2 Ferricytochrome c <=> Pyruvate + 2 Ferrocytochrome c + 2 H+ (R00196, EC 1.1.2.3). Catalysed by L-lactate dehydrogenase (cytochrome): FOMMEDRAFT_101400, FOMMEDRAFT_114387, FOMMEDRAFT_135424, FOMMEDRAFT_16502.
* (S)-Lactate <=> Acetate. (S)-Lactate + Oxygen <=> Acetate + CO2 + H2O (R00319, EC 1.13.12.4). Catalysed by lactate 2-monooxygenase: FOMMEDRAFT_96364.
* Acetate <=> Acetyl adenylate. ATP + Acetate <=> Diphosphate + Acetyl adenylate (R00316, EC 6.2.1.1). Catalysed by acetyl-CoA synthetase: FOMMEDRAFT_20597.
* Acetyl adenylate <=> Acetyl-CoA. Acetyl adenylate + CoA <=> AMP + Acetyl-CoA (R00236, EC 6.2.1.1). Catalysed by acetyl-CoA synthetase: FOMMEDRAFT_20597.
* Acetaldehyde <=> Acetate. Acetaldehyde + NAD+ + H2O <=> Acetate + NADH + H+ (R00710, EC 1.2.1.3). Catalysed by aldehyde dehydrogenase (NAD+): FOMMEDRAFT_105503, FOMMEDRAFT_147108, FOMMEDRAFT_19857, FOMMEDRAFT_21482, FOMMEDRAFT_89325; aldehyde dehydrogenase family 7 member A1: FOMMEDRAFT_109130.
* Pyruvate <=> (R)-Lactate. (R)-Lactate + 2 Ferricytochrome c <=> Pyruvate + 2 Ferrocytochrome c + 2 H+ (R00197, EC 1.1.2.4). Catalysed by D-lactate dehydrogenase (cytochrome): FOMMEDRAFT_134733, FOMMEDRAFT_136281, FOMMEDRAFT_23747.
* Pyruvate <=> Acetyl-CoA. Pyruvate + CoA + NAD+ <=> Acetyl-CoA + CO2 + NADH + H+ (R00209, EC 1.2.1.104). Catalysed by pyruvate dehydrogenase E1 component subunit alpha: FOMMEDRAFT_153149; pyruvate dehydrogenase E1 component subunit beta: FOMMEDRAFT_90066; dihydrolipoyl dehydrogenase: FOMMEDRAFT_120573; pyruvate dehydrogenase E2 component (dihydrolipoyllysine-residue acetyltransferase): FOMMEDRAFT_106065.
* Pyruvate <=> L-Cysteine. L-Cysteine + H2O <=> Hydrogen sulfide + Pyruvate + Ammonia (R00782, EC 4.4.1.1). Catalysed by cystathionine gamma-lyase: FOMMEDRAFT_166049, FOMMEDRAFT_77828.
* L-Cystine <=> Thiocysteine. L-Cystine + H2O <=> Pyruvate + Ammonia + Thiocysteine (R02408, EC 4.4.1.1). Catalysed by cystathionine gamma-lyase: FOMMEDRAFT_166049, FOMMEDRAFT_77828.
* L-Cysteate <=> 3-Sulfopyruvate. L-Cysteate + 2-Oxoglutarate <=> 3-Sulfopyruvate + L-Glutamate (R02433, EC 2.6.1.1). Catalysed by aspartate aminotransferase, cytoplasmic: FOMMEDRAFT_132275; aspartate aminotransferase, mitochondrial: FOMMEDRAFT_105655.
* Pyruvate <=> Mercaptopyruvate. Mercaptopyruvate + Thioredoxin <=> Hydrogen sulfide + Pyruvate + Thioredoxin disulfide (R03105, EC 2.8.1.2). Catalysed by thiosulfate/3-mercaptopyruvate sulfurtransferase: FOMMEDRAFT_19611.
* 3-Sulfinylpyruvate <=> 3-Sulfino-L-alanine. 3-Sulfino-L-alanine + 2-Oxoglutarate <=> 3-Sulfinylpyruvate + L-Glutamate (R02619, EC 2.6.1.1). Catalysed by aspartate aminotransferase, cytoplasmic: FOMMEDRAFT_132275; aspartate aminotransferase, mitochondrial: FOMMEDRAFT_105655.
* L-Cysteine + [Enzyme]-cysteine <=> [Enzyme]-S-sulfanylcysteine. [Enzyme]-cysteine + L-Cysteine <=> [Enzyme]-S-sulfanylcysteine + L-Alanine (R07460, EC 2.8.1.7). Catalysed by cysteine desulfurase: FOMMEDRAFT_87639.
* 3-Sulfino-L-alanine <=> Hypotaurine. 3-Sulfino-L-alanine <=> Hypotaurine + CO2 (R02466, EC 4.1.1.15). Catalysed by glutamate decarboxylase: FOMMEDRAFT_109275, FOMMEDRAFT_20904.
* Taurine <=> L-Cysteate. L-Cysteate <=> Taurine + CO2 (R01682, EC 4.1.1.15). Catalysed by glutamate decarboxylase: FOMMEDRAFT_109275, FOMMEDRAFT_20904.
* Pyruvate <=> (R)-Lactate. Pyruvate + (R)-2-Hydroxyglutarate <=> (R)-Lactate + 2-Oxoglutarate (R11593, EC 1.1.99.40). Catalysed by (R)-2-hydroxyglutarate---pyruvate transhydrogenase: FOMMEDRAFT_121754.
* Mercaptopyruvate <=> L-Cysteine. L-Cysteine + 2-Oxoglutarate <=> Mercaptopyruvate + Glutamate (R00896, EC 2.6.1.1). Catalysed by aspartate aminotransferase, cytoplasmic: FOMMEDRAFT_132275; aspartate aminotransferase, mitochondrial: FOMMEDRAFT_105655.
* Phosphoenolpyruvate <=> Pyruvate. Nucleoside triphosphate + Pyruvate <=> NDP + Phosphoenolpyruvate (R02320, EC 2.7.1.40). Catalysed by pyruvate kinase: FOMMEDRAFT_106158.
* Glyoxylate <=> Glycolate. Glycolate + NAD+ <=> Glyoxylate + NADH + H+ (R00717, EC 1.1.1.26). Catalysed by glyoxylate reductase: FOMMEDRAFT_25295.
* 2-Oxoglutarate <=> Succinyl-CoA. 2-Oxoglutarate + CoA + NAD+ <=> Succinyl-CoA + CO2 + NADH + H+ (R08549, EC 1.2.1.105). Catalysed by 2-oxoglutarate dehydrogenase E1 component: FOMMEDRAFT_114743; dihydrolipoyl dehydrogenase: FOMMEDRAFT_120573; 2-oxoglutarate dehydrogenase E2 component (dihydrolipoamide succinyltransferase): FOMMEDRAFT_129588.
* trans,trans-Farnesyl diphosphate <=> Squalene. 2 trans,trans-Farnesyl diphosphate + NADPH + H+ <=> Squalene + 2 Diphosphate + NADP+ (R06223, EC 2.5.1.21). Catalysed by farnesyl-diphosphate farnesyltransferase: FOMMEDRAFT_170309.
* Lanosterol <=> 4,4-Dimethyl-5alpha-cholesta-8,14,24-trien-3beta-ol. Lanosterol + 6 Reduced ferredoxin + 6 H+ + 3 Oxygen <=> 4,4-Dimethyl-5alpha-cholesta-8,14,24-trien-3beta-ol + Formate + 6 Oxidized ferredoxin + 4 H2O (R12323, EC 1.14.15.36). Catalysed by sterol 14alpha-demethylase: FOMMEDRAFT_102953.
* Succinate semialdehyde <=> 2,4-Dihydroxyhept-2-enedioate. Succinate semialdehyde + Pyruvate <=> 2,4-Dihydroxyhept-2-enedioate (R01647, EC 4.1.2.52). Catalysed by 4-hydroxy-2-oxoheptanedioate aldolase: FOMMEDRAFT_16369.
* 2-Methylpropanoyl-CoA <=> 2-Methylprop-2-enoyl-CoA. 2-Methylpropanoyl-CoA + Acceptor <=> 2-Methylprop-2-enoyl-CoA + Reduced acceptor (R02661, EC 1.3.8.5, 1.3.8.7). Catalysed by acyl-CoA dehydrogenase: FOMMEDRAFT_125712, FOMMEDRAFT_131175; short-chain 2-methylacyl-CoA dehydrogenase: FOMMEDRAFT_135127.
* 2-Methylprop-2-enoyl-CoA <=> (S)-3-Hydroxyisobutyryl-CoA. 2-Methylprop-2-enoyl-CoA + H2O <=> (S)-3-Hydroxyisobutyryl-CoA (R04224, EC 4.2.1.17). Catalysed by enoyl-CoA hydratase: FOMMEDRAFT_20514.
* (S)-3-Hydroxyisobutyryl-CoA <=> (S)-3-Hydroxyisobutyrate. (S)-3-Hydroxyisobutyryl-CoA + H2O <=> CoA + (S)-3-Hydroxyisobutyrate (R05064, EC 3.1.2.4). Catalysed by 3-hydroxyisobutyryl-CoA hydrolase: FOMMEDRAFT_20975.
* (S)-3-Hydroxyisobutyrate <=> (S)-Methylmalonate semialdehyde. (S)-3-Hydroxyisobutyrate + NAD+ <=> (S)-Methylmalonate semialdehyde + NADH + H+ (R05066, EC 1.1.1.31). Catalysed by 3-hydroxyisobutyrate dehydrogenase: FOMMEDRAFT_17966; 3-hydroxyisobutyrate/3-hydroxypropionate dehydrogenase: FOMMEDRAFT_107760, FOMMEDRAFT_118118, FOMMEDRAFT_17459.
* (S)-Methylmalonate semialdehyde <=> Propanoyl-CoA. (S)-Methylmalonate semialdehyde + CoA + NAD+ <=> Propanoyl-CoA + CO2 + NADH + H+ (R00935, EC 1.2.1.27). Catalysed by malonate-semialdehyde dehydrogenase (acetylating) / methylmalonate-semialdehyde dehydrogenase: FOMMEDRAFT_146141.
* (S)-Methylmalonate semialdehyde <=> Methylmalonate. (S)-Methylmalonate semialdehyde + NAD+ + H2O <=> Methylmalonate + NADH + H+ (R03869, EC 1.2.1.3). Catalysed by aldehyde dehydrogenase (NAD+): FOMMEDRAFT_105503, FOMMEDRAFT_147108, FOMMEDRAFT_19857, FOMMEDRAFT_21482, FOMMEDRAFT_89325; aldehyde dehydrogenase family 7 member A1: FOMMEDRAFT_109130.
* 2-Methylpropanoyl-CoA <=> [Dihydrolipoyllysine-residue (2-methylpropanoyl)transferase] S-(2-methylpropanoyl)dihydrolipoyllysine. 2-Methylpropanoyl-CoA + Enzyme N6-(dihydrolipoyl)lysine <=> CoA + [Dihydrolipoyllysine-residue (2-methylpropanoyl)transferase] S-(2-methylpropanoyl)dihydrolipoyllysine (R02662, EC 2.3.1.168). Catalysed by 2-oxoisovalerate dehydrogenase E2 component (dihydrolipoyl transacylase): FOMMEDRAFT_140490.
* Phosphatidylcholine <=> Phosphatidate. Phosphatidylcholine + H2O <=> Phosphatidate + Choline (R01310, EC 3.1.4.4). Catalysed by phospholipase D1/2: FOMMEDRAFT_142749, FOMMEDRAFT_97626.
* Phenylpyruvate <=> 2-Hydroxy-3-phenylpropenoate (R01378, EC 5.3.2.1). Catalysed by phenylpyruvate tautomerase: FOMMEDRAFT_104675.
* 2-Phenylacetamide <=> Phenylacetic acid. 2-Phenylacetamide + H2O <=> Phenylacetic acid + Ammonia (R02540, EC 3.5.1.4). Catalysed by amidase: FOMMEDRAFT_106231, FOMMEDRAFT_112521, FOMMEDRAFT_142762, FOMMEDRAFT_19141, FOMMEDRAFT_29115, FOMMEDRAFT_87886.
* 3-Fumarylpyruvate <=> Fumarate + Pyruvate. 3-Fumarylpyruvate + H2O <=> Fumarate + Pyruvate (R01085, EC 3.7.1.5). Catalysed by acylpyruvate hydrolase: FOMMEDRAFT_134793.
* L-Phenylalanine <=> Phenethylamine. L-Phenylalanine <=> Phenethylamine + CO2 (R00699, EC 4.1.1.28). Catalysed by aromatic-L-amino-acid/L-tryptophan decarboxylase: FOMMEDRAFT_171270.
* L-Tyrosine + 3,4-Dihydroxy-L-phenylalanine <=> Dopaquinone. 3,4-Dihydroxy-L-phenylalanine + L-Tyrosine + Oxygen <=> Dopaquinone + 3,4-Dihydroxy-L-phenylalanine + H2O (R02078, EC 1.14.18.1). Catalysed by tyrosinase: FOMMEDRAFT_136217, FOMMEDRAFT_92287.
* 3-(4-Hydroxyphenyl)pyruvate <=> 2-Hydroxy-3-(4-hydroxyphenyl)propenoate (R03342, EC 5.3.2.1). Catalysed by phenylpyruvate tautomerase: FOMMEDRAFT_104675.
* Mandelonitrile <=> Prunasin. Prunasin + H2O <=> Mandelonitrile + D-Glucose (R02558, EC 3.2.1.21). Catalysed by beta-glucosidase: FOMMEDRAFT_109989, FOMMEDRAFT_132120, FOMMEDRAFT_166407, FOMMEDRAFT_187156, FOMMEDRAFT_79988.
* Prunasin <=> Amygdalin. Prunasin + D-Glucose <=> Amygdalin + H2O (R02985, EC 3.2.1.21). Catalysed by beta-glucosidase: FOMMEDRAFT_109989, FOMMEDRAFT_132120, FOMMEDRAFT_166407, FOMMEDRAFT_187156, FOMMEDRAFT_79988.
* Caffeate <=> Caffeoyl-CoA. ATP + Caffeate + CoA <=> AMP + Diphosphate + Caffeoyl-CoA (R01943, EC 6.2.1.12). Catalysed by 4-coumarate--CoA ligase: FOMMEDRAFT_107466, FOMMEDRAFT_140519.
* Quercetin <=> Isoquercitrin. Isoquercitrin + H2O <=> Quercetin + beta-D-Glucose (R13065, EC 3.2.1.21). Catalysed by beta-glucosidase: FOMMEDRAFT_109989, FOMMEDRAFT_132120, FOMMEDRAFT_166407, FOMMEDRAFT_187156, FOMMEDRAFT_79988.
* Ferulate <=> Feruloyl-CoA. ATP + Ferulate + CoA <=> AMP + Diphosphate + Feruloyl-CoA (R02194, EC 6.2.1.12). Catalysed by 4-coumarate--CoA ligase: FOMMEDRAFT_107466, FOMMEDRAFT_140519.
* Sinapate <=> Sinapoyl-CoA. ATP + Sinapate + CoA <=> AMP + Diphosphate + Sinapoyl-CoA (R02221, EC 6.2.1.12). Catalysed by 4-coumarate--CoA ligase: FOMMEDRAFT_107466, FOMMEDRAFT_140519.
* 5-Hydroxyferulic acid <=> 5-Hydroxyferuloyl-CoA. 5-Hydroxyferulic acid + CoA + ATP <=> 5-Hydroxyferuloyl-CoA + AMP + Diphosphate (R06583, EC 6.2.1.12). Catalysed by 4-coumarate--CoA ligase: FOMMEDRAFT_107466, FOMMEDRAFT_140519.
* D-Ribulose 5-phosphate <=> D-Ribulose. ATP + D-Ribulose <=> ADP + D-Ribulose 5-phosphate (R01526, EC 2.7.1.47). Catalysed by D-ribulokinase: FOMMEDRAFT_110289.
* GMP <=> GDP. GDP + H2O <=> GMP + Orthophosphate (R00328, EC 3.6.1.5). Catalysed by Golgi apyrase: FOMMEDRAFT_46305.
* GDP <=> GTP. GTP + H2O <=> GDP + Orthophosphate (R00335, EC 3.6.1.5). Catalysed by Golgi apyrase: FOMMEDRAFT_46305.
* Guanosine 3'-diphosphate 5'-triphosphate <=> Guanosine 3',5'-bis(diphosphate). Guanosine 3'-diphosphate 5'-triphosphate + H2O <=> Guanosine 3',5'-bis(diphosphate) + Orthophosphate (R03409, EC 3.6.1.11). Catalysed by exopolyphosphatase: FOMMEDRAFT_131869.
* GDP <=> GTP. GTP + Pyruvate <=> GDP + Phosphoenolpyruvate (R00430, EC 2.7.1.40). Catalysed by pyruvate kinase: FOMMEDRAFT_106158.
* GTP <=> 3',5'-Cyclic GMP. GTP <=> 3',5'-Cyclic GMP + Diphosphate (R00434, EC 4.6.1.1). Catalysed by adenylate cyclase: FOMMEDRAFT_122708.
* Xanthosine 5'-phosphate <=> Xanthosine. Xanthosine 5'-phosphate + H2O <=> Xanthosine + Orthophosphate (R02719, EC 3.1.3.5). Catalysed by 5'-nucleotidase: FOMMEDRAFT_20914, FOMMEDRAFT_93442; 5'/3'-nucleotidase: FOMMEDRAFT_111950, FOMMEDRAFT_142337.
* Xanthosine <=> Xanthine. Xanthosine + Orthophosphate <=> Xanthine + alpha-D-Ribose 1-phosphate (R02297, EC 2.4.2.1). Catalysed by purine-nucleoside phosphorylase: FOMMEDRAFT_87057.
* dGTP <=> dGMP. dGTP + H2O <=> dGMP + Diphosphate (R01855, EC 3.6.1.-). Catalysed by XTP/dITP diphosphohydrolase: FOMMEDRAFT_126837.
* Deoxyguanosine <=> dGMP. dGMP + H2O <=> Deoxyguanosine + Orthophosphate (R01968, EC 3.1.3.5, 3.1.3.89). Catalysed by 5'-nucleotidase: FOMMEDRAFT_20914, FOMMEDRAFT_93442; 5'/3'-nucleotidase: FOMMEDRAFT_111950, FOMMEDRAFT_142337; 5'-deoxynucleotidase: FOMMEDRAFT_130640.
* Deoxyguanosine <=> Guanine. Deoxyguanosine + Orthophosphate <=> Guanine + 2-Deoxy-D-ribose 1-phosphate (R01969, EC 2.4.2.1). Catalysed by purine-nucleoside phosphorylase: FOMMEDRAFT_87057.
* Dihydrofolate <=> Folate. Dihydrofolate + NAD+ <=> Folate + NADH + H+ (R02235, EC 1.5.1.3). Catalysed by dihydrofolate reductase: FOMMEDRAFT_140179.
* Folate <=> Tetrahydrofolate. Tetrahydrofolate + 2 NAD+ <=> Folate + 2 NADH + 2 H+ (R00937, EC 1.5.1.3). Catalysed by dihydrofolate reductase: FOMMEDRAFT_140179.
* 5,10-Methylenetetrahydrofolate <=> 5-Methyltetrahydrofolate. 5-Methyltetrahydrofolate + NADP+ <=> 5,10-Methylenetetrahydrofolate + NADPH + H+ (R01224, EC 1.5.1.53). Catalysed by methylenetetrahydrofolate reductase (NADPH): FOMMEDRAFT_100481, FOMMEDRAFT_88181.
* Folinic acid <=> 5,10-Methenyltetrahydrofolate. ATP + Folinic acid + H+ <=> ADP + Orthophosphate + 5,10-Methenyltetrahydrofolate (R02301, EC 6.3.3.2). Catalysed by 5-formyltetrahydrofolate cyclo-ligase: FOMMEDRAFT_115082.
* Tetrahydrofolate <=> 10-Formyltetrahydrofolate. L-Methionyl-tRNA + 10-Formyltetrahydrofolate <=> Tetrahydrofolate + N-Formylmethionyl-tRNA (R03940, EC 2.1.2.9). Catalysed by methionyl-tRNA formyltransferase: FOMMEDRAFT_115086.
* Tetrahydrofolate <=> 5,10-Methenyltetrahydrofolate. 5'-Phosphoribosylglycinamide + 5,10-Methenyltetrahydrofolate + H2O <=> 5'-Phosphoribosyl-N-formylglycinamide + Tetrahydrofolate (R04326, EC 2.1.2.2). Catalysed by phosphoribosylglycinamide formyltransferase: FOMMEDRAFT_29125.
* Folate <=> Tetrahydrofolate. Tetrahydrofolate + 2 NADP+ <=> Folate + 2 NADPH + 2 H+ (R00940, EC 1.5.1.3). Catalysed by dihydrofolate reductase: FOMMEDRAFT_140179.
* Dihydrofolate <=> Folate. Dihydrofolate + NADP+ <=> Folate + NADPH + H+ (R02236, EC 1.5.1.3). Catalysed by dihydrofolate reductase: FOMMEDRAFT_140179.
* Thiosulfate <=> Sulfite. Thiosulfate + Cyanide ion <=> Sulfite + Thiocyanate (R01931, EC 2.8.1.1). Catalysed by thiosulfate/3-mercaptopyruvate sulfurtransferase: FOMMEDRAFT_19611.
* Sulfate <=> Adenylyl sulfate. ADP + Sulfate <=> Orthophosphate + Adenylyl sulfate (R00530, EC 2.7.7.5). Catalysed by sulfate adenylyltransferase (ADP) / ATP adenylyltransferase: FOMMEDRAFT_20275.
* Adenylyl sulfate <=> P1,P4-Bis(5'-adenosyl)tetraphosphate. Adenylyl sulfate + ATP <=> Sulfate + P1,P4-Bis(5'-adenosyl)tetraphosphate (R01618, EC 2.7.7.53). Catalysed by sulfate adenylyltransferase (ADP) / ATP adenylyltransferase: FOMMEDRAFT_20275.
* ADP <=> AMP. ADP + H2O <=> AMP + Orthophosphate (R00122, EC 3.6.1.5). Catalysed by Golgi apyrase: FOMMEDRAFT_46305.
* AMP <=> Adenosine. ATP + Adenosine <=> ADP + AMP (R00185, EC 2.7.1.20). Catalysed by adenosine kinase: FOMMEDRAFT_120674.
* Adenosine <=> Adenine. Adenosine + Orthophosphate <=> Adenine + alpha-D-Ribose 1-phosphate (R01561, EC 2.4.2.1). Catalysed by purine-nucleoside phosphorylase: FOMMEDRAFT_87057.
* P1,P4-Bis(5'-adenosyl)tetraphosphate <=> ADP. ADP + ATP <=> Orthophosphate + P1,P4-Bis(5'-adenosyl)tetraphosphate (R00126, EC 2.7.7.53). Catalysed by sulfate adenylyltransferase (ADP) / ATP adenylyltransferase: FOMMEDRAFT_20275.
* ATP <=> 3',5'-Cyclic AMP. ATP <=> 3',5'-Cyclic AMP + Diphosphate (R00089, EC 4.6.1.1). Catalysed by adenylate cyclase: FOMMEDRAFT_122708.
* dATP <=> dADP. dATP + Pyruvate <=> dADP + Phosphoenolpyruvate (R01138, EC 2.7.1.40). Catalysed by pyruvate kinase: FOMMEDRAFT_106158.
* dADP <=> dAMP. ATP + dAMP <=> ADP + dADP (R01547, EC 2.7.4.3). Catalysed by adenylate kinase: FOMMEDRAFT_166503; adenylate kinase: FOMMEDRAFT_106680.
* dAMP <=> Deoxyadenosine. dAMP + H2O <=> Deoxyadenosine + Orthophosphate (R02088, EC 3.1.3.5, 3.1.3.89). Catalysed by 5'-nucleotidase: FOMMEDRAFT_20914, FOMMEDRAFT_93442; 5'/3'-nucleotidase: FOMMEDRAFT_111950, FOMMEDRAFT_142337; 5'-deoxynucleotidase: FOMMEDRAFT_130640.
* Deoxyadenosine <=> Deoxyinosine. Deoxyadenosine + H2O <=> Deoxyinosine + Ammonia (R02556, EC 3.5.4.4). Catalysed by adenosine deaminase CECR1: FOMMEDRAFT_17942.
* Deoxyadenosine <=> Adenine. Deoxyadenosine + Orthophosphate <=> Adenine + 2-Deoxy-D-ribose 1-phosphate (R02557, EC 2.4.2.1). Catalysed by purine-nucleoside phosphorylase: FOMMEDRAFT_87057.
* Sulfite <=> Sulfate. Sulfite + Oxygen + H2O <=> Sulfate + Hydrogen peroxide (R00533, EC 1.8.3.1). Catalysed by sulfite oxidase: FOMMEDRAFT_151713, FOMMEDRAFT_156835.
* Hydrogen sulfide <=> S-Sulfanylglutathione. Hydrogen sulfide + Glutathione + Quinone <=> S-Sulfanylglutathione + Hydroquinone (R11929, EC 1.8.5.8). Catalysed by eukaryotic sulfide quinone oxidoreductase: FOMMEDRAFT_104425.
* L-Methionine <=> L-Methionine S-oxide. L-Methionine + Thioredoxin disulfide + H2O <=> L-Methionine S-oxide + Thioredoxin (R02025, EC 1.8.4.14). Catalysed by L-methionine (R)-S-oxide reductase: FOMMEDRAFT_133912.
* Hypoxanthine <=> Deoxyinosine. Deoxyinosine + Orthophosphate <=> Hypoxanthine + 2-Deoxy-D-ribose 1-phosphate (R02748, EC 2.4.2.1). Catalysed by purine-nucleoside phosphorylase: FOMMEDRAFT_87057.
* Dimethylallyl diphosphate <=> tRNA containing 6-isopentenyladenosine. Dimethylallyl diphosphate + tRNA adenine <=> Diphosphate + tRNA containing 6-isopentenyladenosine (R01122, EC 2.5.1.75). Catalysed by tRNA dimethylallyltransferase: FOMMEDRAFT_109199.
* 3-Methyl-2-oxobutanoic acid <=> [Dihydrolipoyllysine-residue (2-methylpropanoyl)transferase] S-(2-methylpropanoyl)dihydrolipoyllysine. 3-Methyl-2-oxobutanoic acid + Enzyme N6-(lipoyl)lysine <=> [Dihydrolipoyllysine-residue (2-methylpropanoyl)transferase] S-(2-methylpropanoyl)dihydrolipoyllysine + CO2 (R01701, EC 1.2.4.4). Catalysed by 2-oxoisovalerate dehydrogenase E1 component subunit alpha: FOMMEDRAFT_23980; 2-oxoisovalerate dehydrogenase E1 component subunit beta: FOMMEDRAFT_157491.
* 2-Oxobutanoate <=> 2-(alpha-Hydroxypropyl)thiamine diphosphate. 2-Oxobutanoate + Thiamin diphosphate <=> 2-(alpha-Hydroxypropyl)thiamine diphosphate + CO2 (R10996, EC 1.2.4.4). Catalysed by 2-oxoisovalerate dehydrogenase E1 component subunit alpha: FOMMEDRAFT_23980; 2-oxoisovalerate dehydrogenase E1 component subunit beta: FOMMEDRAFT_157491.

This pathway is Metabolic pathways - Fomitiporia mediterranea.
KEGG pathway fme01100
